1382926.3 (emmamglass/PATHGENN): Pentose phosphate pathway
Organism: Helicobacter pylori oki828
14 reactions and 14 genes.
The model file names no subsystems; reactions are grouped by the subsystem or pathway that their identifiers have in BiGG, VMH, KEGG or MetaCyc, so a group may be only a fragment of its pathway.
Gene identifiers with a prefix, such as hpyh:HPOKI828_06450, appear to be sequence matches in KEGG and can belong to other species.

- Ribose 1-phosphate <=> alpha-D-Ribose 5-phosphate in the cytosol. Phosphoglucomutase (EC 5.4.2.2, 5.4.2.7), encoded by hpyh:HPOKI828_06450 or hpye:HPOKI154_05900 or stur:STURON_00823.
- D-Xylulose5-phosphate + alpha-D-Ribose 5-phosphate <=> Glyceraldehyde3-phosphate + Sedoheptulose7-phosphate in the cytosol. Transketolase (EC 2.2.1.1), encoded by hpye:HPOKI154_01905.
- Glyceraldehyde3-phosphate + Sedoheptulose7-phosphate <=> D-fructose-6-phosphate + D-Erythrose4-phosphate in the cytosol. Transaldolase (EC 2.2.1.2), encoded by hpye:HPOKI154_07480.
- D-Xylulose5-phosphate + D-Erythrose4-phosphate <=> 6-O-phosphonato-beta-D-fructofuranose + Glyceraldehyde3-phosphate in the cytosol. D-Fructose 6-phosphate:D-glyceraldehyde-3-phosphate glycolaldehyde transferase (EC 2.2.1.1), encoded by hpye:HPOKI154_01905.
- 2-Keto-3-deoxy-6-phosphogluconate <=> Pyruvate + Glyceraldehyde3-phosphate in the cytosol. 2-Dehydro-3-Deoxy-D-Gluconate-6-Phosphate D-Glyceraldehyde-3-Phosphate-Lyase (EC 4.1.2.-, 4.1.2.14), encoded by hpye:HPOKI154_05470.
- deoxyribose-5-phosphate <=> Acetaldehyde + Glyceraldehyde3-phosphate in the cytosol. 2-Deoxy-D-Ribose-5-Phosphate Acetaldehyde-Lyase (D-Glyceraldehyde-3-Phosphate-Forming) (EC 4.1.2.4), encoded by tid:Thein_0176.
- deoxyribose-1-phosphate <=> deoxyribose-5-phosphate in the cytosol. 2-Deoxy-D-ribose 1-phosphate 1,5-phosphomutase (EC 5.4.2.7), encoded by hpye:HPOKI154_05900.
- NADP + beta-D-Glucose 6-phosphate <=> 6-phospho-D-glucono-1-5-lactone + NADPH + H+ in the cytosol. 6-phosphoglucose dehydrogenase (EC 1.1.1.49), encoded by hpyh:HPOKI828_05475.
- H2O + 6-phospho-D-glucono-1-5-lactone <=> H+ + 6-Phospho-D-gluconate in the cytosol. 6-Phosphogluconolactonase (EC 3.1.1.31), encoded by hpyd:HPOKI128_05195.
- 6-Phospho-D-gluconate => 2-Dehydro-3-deoxy-D-galactonate 6-phosphate + H2O in the cytosol. 6-Phospho-D-gluconate hydro-lyase(2-dehydro-3-deoxy-6-phospho-D-gluconate-forming) (EC 4.2.1.12), encoded by hpyh:HPOKI828_05470.
- NADP + 6-Phospho-D-gluconate <=> NADPH + CO2 + D-Ribulose5-phosphate in the cytosol. Phosphogluconate Dehydrogenase (Decarboxylating) (EC 1.1.1.351, 1.1.1.44), encoded by snu:SPNA45_01674.
- D-Ribulose5-phosphate <=> D-Xylulose5-phosphate in the cytosol. Erythrose-4-Phosphate Epimerase (EC 5.1.3.1), encoded by hpye:HPOKI154_07765.
- ribose-5-phosphate <=> D-Ribulose5-phosphate in the cytosol. 5-phosphoribose isomerase (EC 5.3.1.6), encoded by hpye:HPOKI154_02945.
- ATP + ribose-5-phosphate <=> AMP + H+ + PRPP in the cytosol. 5-phosphoribose pyrophosphorylase (EC 2.7.6.1), encoded by hex:HPF57_0761.